One subsystem of SRR9274702.asm1 (Gibbons-Lab/2021_microbiome_course_data), a genome-scale metabolic model of an organism or community that the file does not name: 7 reactions and 6 genes.
The model file names no subsystems; reactions are grouped by the subsystem or pathway that their identifiers have in BiGG, VMH, KEGG or MetaCyc, so a group may be only a fragment of its pathway.

- ATP + Coenzyme A + Hexadecanoate (n-C16:0) → AMP + Palmitoyl-CoA (n-C16:0CoA) + Diphosphate in the cytosol. Fatty acid  CoA ligase  hexadecanoate (EC 6.2.1.3), encoded by k141_16_20 or k141_19_7 or k141_22_19 or k141_41_82 or k141_63_15.
- ATP + Coenzyme A + Hexadecenoate (n-C16:1) → AMP + Hexadecenoyl-CoA (n-C16:1CoA) + Diphosphate in the cytosol. Fatty acid  CoA ligase  hexadecenoate, encoded by k141_16_20 or k141_19_7 or k141_22_19 or k141_41_82 or k141_63_15.
- ATP + Coenzyme A + Octadecanoate (n-C18:0) → AMP + Diphosphate + Stearoyl-CoA (n-C18:0CoA) in the cytosol. Fatty acid  CoA ligase  octadecanoate (EC 6.2.1.3), encoded by k141_16_20 or k141_19_7 or k141_22_19 or k141_41_82 or k141_63_15.
- ATP + Coenzyme A + Octadecenoate (n-C18:1) → AMP + Octadecenoyl-CoA (n-C18:1CoA) + Diphosphate in the cytosol. Fatty acid  CoA ligase  octadecenoate, encoded by k141_16_20 or k141_19_7 or k141_22_19 or k141_41_82 or k141_47_48 or k141_63_15.
- ATP + Coenzyme A + Vaccenic acid → AMP + Diphosphate + Vaccenyl coenzyme A in the cytosol. Fatty-acid--CoA ligase, encoded by k141_16_20 or k141_63_15.
- ATP + Coenzyme A + Linoleic acid (all cis C18:2) n-6 → AMP + Linoleic coenzyme A + Diphosphate in the cytosol. Linoleic acid:CoA ligase (AMP-forming) (EC 6.2.1.3), encoded by k141_16_20 or k141_19_7 or k141_22_19 or k141_41_82 or k141_63_15.
- ATP + Coenzyme A + Octanoate (n-C8:0) → AMP + Octanoyl-CoA (n-C8:0CoA) + Diphosphate in the cytosol. Fatty-acid--CoA ligase (octanoate) (EC 6.2.1.3), encoded by k141_16_20 or k141_19_7 or k141_22_19 or k141_41_82 or k141_63_15.

Genes: k141_16_20, k141_19_7, k141_22_19, k141_41_82, k141_63_15, k141_47_48

Subsystem: Fatty acid activation